One subsystem of blankName (saracardoso/Metabolic_Models), a genome-scale metabolic model of Homo sapiens: 53 reactions and 68 genes.

reaction | equation | compartment | EC | gene rule | PMID
MAR05407 | CO2 + H2O -> carbonate | extracellular | 4.2.1.1 | CA12 or CA2 or CA9 or CA14 or CA6 or CA1 or NAE1 or CA3 or CA4 or CA7 or CA5B or CA5A or CA8 or CA13 | 10938543, 11493685, 12713833, 12747791, 14640555, 17259996, 17504134, 17826101, 7011879, 7672338 Closed in the default model.
MAR05409 | carbonate -> H+ + HCO3- | extracellular | - | - | - Closed in the default model.
MAR03955 | CO2 + H2O -> H+ + HCO3- | cytosol | 4.2.1.1 | CA12 or CA2 or CA9 or CA14 or CA6 or CA1 or NAE1 or CA3 or CA4 or CA7 or CA5B or CA5A or CA8 or CA13 | - Closed in the default model.
MAR08749 | H+ + HCO3- -> carbonate | cytosol | - | - | - Closed in the default model.
MAR03984 | 2 H2O2 -> 2 H2O + O2 | peroxisome | 1.11.1.6 | CAT or ABTB2 | 12054464, 1657986
MAR04201 | H2O2 + methanol -> formaldehyde + 2 H2O | cytosol | 1.11.1.6, 1.11.1.7 | PRDX6 or EPX or CAT or PXDN or PXDNL or LPO | 12054464 Closed in the default model.
MAR04202 | methanol + NAD+ -> formaldehyde + H+ + NADH | cytosol | 1.1.1.244 | ADHFE1 or ADH6 or PTGR3 or ADH1A or ADH7 or ADH1B or ADH5 or ADH4 or ADH1C | - Closed in the default model.
MAR05127 | NH4+ -> H+ + NH3 | cytosol | - | - | - Closed in the default model.
MAR05128 | NH4+ -> H+ + NH3 | extracellular | - | - | - Closed in the default model.
MAR05363 | H2O + triphosphate -> H+ + Pi + PPi | cytosol | 3.6.1.25 | - | 11278456
MAR05406 | CO2 + H2O -> carbonate | cytosol | 4.2.1.1 | CA12 or CA2 or CA9 or CA14 or CA6 or CA1 or NAE1 or CA3 or CA4 or CA7 or CA5B or CA5A or CA8 or CA13 | 10938543, 11493685, 12713833, 12747791, 14640555, 17259996, 17504134, 17826101, 7011879, 7672338 Closed in the default model.
MAR07794 | H2O + PPi -> H+ + 2 Pi | nucleus | - | LHPP or PPA2 or PRUNE1 or PPA1 | -
MAR08617 | H2O + triphosphate -> H+ + Pi + PPi | mitochondria | - | - | -
MAR08750 | H+ + HCO3- -> carbonate | mitochondria | - | - | - Closed in the default model.
MAR08751 | CO2 + H2O -> carbonate | mitochondria | 4.2.1.1 | CA5B or CA5A | - Closed in the default model.
MAR08752 | H2O2 + methanol -> formaldehyde + 2 H2O | lysosome | 1.11.1.7, 1.11.1.8, 1.11.2.2 | MPO or TPO or PRDX6 or EPX or LPO | - Closed in the default model.
Thioredoxin (Ubiquinone 10) Reductase (NADPH) | H+ + NADPH + ubiquinone -> NADP+ + ubiquinol | cytosol | 1.8.1.9 | TXNRD1 | 12435734, 8577704, 8999974 Closed in the default model.
Thioredoxin (Ubiquinone 10) Reductase (NADH) | H+ + NADH + ubiquinone -> NAD+ + ubiquinol | cytosol | 1.8.1.9 | TXNRD1 | 12435734, 8577704, 8999974 Closed in the default model.
Steroyl Coenzyme A, Hydrogen-Donor:Oxygen Oxidoreductase Polyunsaturated Fatty Acid Biosynthesis | 2 ferrocytochrome B5 + 2 H+ + O2 + palmitoyl-CoA -> 2 ferricytochrome B5 + 2 H2O + palmitoleoyl-CoA | cytosol | 1.14.19.1 | SCD or SCD5 | 15907797, 17530838, 18286258 Closed in the default model.
Steroyl Coenzyme A, Hydrogen-Donor:Oxygen Oxidoreductase Polyunsaturated Fatty Acid Biosynthesis | 2 ferrocytochrome B5 + 2 H+ + O2 + stearoyl-CoA -> 2 ferricytochrome B5 + 2 H2O + oleoyl-CoA | cytosol | 1.14.19.1 | SCD or SCD5 | 15907797, 17530838, 18286258 Closed in the default model.
2-Amino-4-Hydroxy-6- (Erythro-1, 2, 3-Trihydroxypropyl) Dihydropteridine Triphosphate Phosphohydrolase (Alkaline Optimum) | 3 H2O + 6-[(1S,2R)-1,2-dihydroxy-3-triphosphooxypropyl]-7,8-dihydropterin -> dihydroneopterin + 2 H+ + 3 Pi | extracellular | 3.1.3.1 | ALPL | 1730777 Closed in the default model.
3, 4-Dihydroxymandelaldehyde:NAD+ Oxidoreductase Tyrosine Metabolism | H2O + NAD+ + 3,4-dihydroxymandelaldehyde -> 2 H+ + NADH + 3,4-dihydroxymandelate | mitochondria | 1.2.1.5 | ALDH3B1 or ALDH3A1 or ALDH3B2 or ALDH1A3 | 10424772, 11958479, 3466164 Closed in the default model.
3, 4-Dihydroxymandelaldehyde:NADP+ Oxidoreductase Tyrosine Metabolism | H2O + NADP+ + 3,4-dihydroxymandelaldehyde -> 2 H+ + NADPH + 3,4-dihydroxymandelate | mitochondria | 1.2.1.5 | ALDH3B1 or ALDH3A1 or ALDH3B2 or ALDH1A3 | 11790142, 12604221 Closed in the default model.
3-Methoxy-4-Hydroxyphenylacetaldehyde:NAD+ Oxidoreductase Tyrosine Metabolism | H2O + NAD+ + 3-methoxy-4-hydroxyphenylacetaldehyde -> 2 H+ + NADH + homovanillate | mitochondria | 1.2.1.5 | ALDH3B1 or ALDH3A1 or ALDH3B2 or ALDH1A3 | 17379813, 18621017 Closed in the default model.
3-Methoxy-4-Hydroxyphenylacetaldehyde:NADP+ Oxidoreductase Tyrosine Metabolism | H2O + NADP+ + 3-methoxy-4-hydroxyphenylacetaldehyde -> 2 H+ + NADPH + homovanillate | mitochondria | 1.2.1.5 | ALDH3B1 or ALDH3A1 or ALDH3B2 or ALDH1A3 | 1898068 Closed in the default model.
3-Methoxy-4-Hydroxyphenylglycolaldehyde:NAD+ Oxidoreductase Tyrosine Metabolism | H2O + NAD+ + 3-methoxy-4-hydroxyphenylglycolaldehyde -> 2 H+ + NADH + vanillylmandelate | mitochondria | 1.2.1.5 | ALDH3B1 or ALDH3A1 or ALDH3B2 or ALDH1A3 | 17379813, 18621017 Closed in the default model.
3-Methoxy-4-Hydroxyphenylglycolaldehyde:NADP+ Oxidoreductase Tyrosine Metabolism | H2O + NADP+ + 3-methoxy-4-hydroxyphenylglycolaldehyde -> 2 H+ + NADPH + vanillylmandelate | mitochondria | 1.2.1.5 | ALDH3B1 or ALDH3A1 or ALDH3B2 or ALDH1A3 | 17379813, 18621017 Closed in the default model.
Uroporphyrinogen I Carboxy-Lyase | 4 H+ + uroporphyrinogen I <-> 4 CO2 + coproporphyrinogen I | extracellular | 4.1.1.37 | UROD | 17360334
Sterol O-Acyltransferase | cholesterol + (2E)-hexadecenoyl-CoA -> cholesterol-ester-palmn + CoA | endoplasmic reticulum | 2.3.1.26 | SOAT1 or SOAT2 | 2760547, 7822296, 9242919
Glycerol-3-Phosphate 1-O-Acyltransferase | sn-glycerol-3-phosphate + (2E)-hexadecenoyl-CoA -> 1-acylglycerol-3P-palmn + CoA | cytosol | 2.3.1.15 | GPAT3 or GPAT4 | 12573444, 17170135, 17389595 Closed in the default model.
D-Galactosyl-N-Acetyl-D-Galactosaminyl- (N-Acetylneuraminyl)-D- Galactosyl-D-Glucosylceramide Galactohydrolase | H2O + GM1 -> galactose + GM2 | extracellular | 3.2.1.23 | GLB1 | 12133002, 4475632, 5810070
Acyl-CoA Oxidase | butyryl-CoA + ubiquinone -> crotonyl-CoA + ubiquinol | mitochondria | 1.3.3.6 | ACOX3 or ACOX1 | 17603022, 1774065, 3597357, 6240978, 7876265 Closed in the default model.
Long-Chain-Acyl Coenzyme A Dehydrogenase | gamma-linolenoyl-CoA + 4 H+ + 2 malonyl-CoA + 2 NADPH + 2 O2 -> 4 CO2 + 2 CoA + dihomo-gamma-linolenoyl-CoA + 2 H2O + 2 NADP+ | endoplasmic reticulum | 2.3.1.86 | - | - Closed in the default model.
Dihydrolipoyl Dehydrogenase | H+ + H2O2 + thiocyanate -> H2O + hypothiocyanite | extracellular | 1.8.1.4 | LPO | 11013238, 9665099 Closed in the default model.
RE0936E | H2O + beta-casomorphin -> isoleucine + beta-casomorphin (1-6) | extracellular | - | ACE2 | 10969042, 11815627 Closed in the default model.
RE0937E | H2O + neocasomorphin -> isoleucine + neocasomorphin (1-5) | extracellular | 3.1.6.2 | ACE2 | 10969042, 11815627 Closed in the default model.
RE0938E | H2O + apelin-13 -> phenylalanine + apelin-(1-12) | extracellular | - | ACE2 | 10969042, 11384769, 11815627 Closed in the default model.
Peroxidase | 3 H2O2 + 2 Cyanosulfurous Acid Anion -> 6 H+ + 2 H2O + 2 sulfite + 2 Cyanate | extracellular | 1.11.1.7 | LPO | 11013238
2',3'-Cyclic-Nucleotide 3'-Phosphodiesterase | H2O + 2,3-cyclic-UMP <-> H+ + 3-UMP | extracellular | 3.1.4.37 | CNP | 12225906
Chymase | 2 H2O + kinetensin -> leucine + phenylalanine + kinetensin 1-7 | extracellular | 3.4.21.39 | CMA1 | 1800960 Closed in the default model.
Carboxypeptidase A | H2O + kinetensin -> leucine + kinetensin 1-8 | extracellular | 3.4.17.1 | CPA1 or CPA2 or CPA5 or CPA6 | 1800960 Closed in the default model.
Carboxypeptidase A | H2O + neuromedin N -> leucine + neuromedin N(1-4) | extracellular | 3.4.17.1 | CPA1 or CPA2 or CPA5 or CPA6 | 1309362 Closed in the default model.
Peptidyl-Dipeptidase A | H2O + N-acetyl-seryl-aspartyl-lysyl-proline -> N-acetyl-seryl-aspartate + lysyl-proline | extracellular | 3.4.15.1 | ACE2 or ACE | 11244003 Closed in the default model.
Peroxidase | chloride + H+ + H2O2 <-> H2O + hypochlorite | extracellular | 1.11.1.7 | LPO | 10753880
Peroxidase | H+ + nitrite + hypochlorite <-> H2O + nitryl-chloride | extracellular | 1.11.1.7 | LPO | 9450756
Beta-Glucuronidase | H2O + gamma-CEHC-glucuronide <-> H+ + glucuronate + gamma-carboxyethyl-hydroxychroman | extracellular | 3.2.1.31 | KL | 10191290
Beta-Glucuronidase | H2O + alpha-CEHC-glucuronide -> H+ + glucuronate + 3-carboxy-alpha-chromanol | extracellular | 3.2.1.31 | KL | 10191290, 10690708, 11087858, 11818531 Closed in the default model.
P-Cresol Sulfate Formation from P-Cresol | PAPS + P-Cresol -> PAP + P-Cresol Sulfate | cytosol | - | SULT1A1 | 19667173, 22306194 Closed in the default model.
Oxaloacetate Decarboxylase | H+ + OAA -> CO2 + pyruvate | cytosol | - | - | - Closed in the default model.
Transport of De-Fuc Form of Pa6, Lysosomal | de-Fuc form of PA6 (wo peptide linkage) [cytosol] -> de-Fuc form of PA6 (wo peptide linkage) [lysosome] | several | - | - | - Closed in the default model.
2-Deoxyuridine 5-Diphosphate:Oxidized-Thioredoxin 2-Oxidoreductase | dADP + H2O + oxidized thioredoxin -> ADP + thioredoxin | mitochondria | 1.17.4.1 | (RRM2B and TXN2 and RRM1 and RRM2) or (RRM2B and TXN and RRM1 and RRM2) | 5553404, 5671058
NADPH:Oxidized-Thioredoxin Oxidoreductase | NADP+ + thioredoxin -> H+ + NADPH + oxidized thioredoxin | mitochondria | 1.8.1.9 | TXNRD2 or TXNRD1 | 5553404, 5671058
2-Deoxyuridine 5-Diphosphate:Oxidized-Thioredoxin 2-Oxidoreductase | dGDP + H2O + oxidized thioredoxin -> GDP + thioredoxin | mitochondria | 1.17.4.1 | (RRM2B and TXN2 and RRM1 and RRM2) or (RRM2B and TXN and RRM1 and RRM2) | 5553404, 5671058

Subsystem: Miscellaneous